1261066.4 (emmamglass/bacterialvaginosis_interactions): Glycerophospholipid metabolism
Organism: Gardnerella vaginalis JCP8108
7 reactions and 6 genes.
The model file names no subsystems; reactions are grouped by the subsystem or pathway that their identifiers have in BiGG, VMH, KEGG or MetaCyc, so a group may be only a fragment of its pathway.
Gene identifiers with a prefix, such as gvg:HMPREF0421_20811, appear to be sequence matches in KEGG and can belong to other species.

1. CTP:phosphatidate cytidyltransferase, EC 2.7.7.41
   CTP + 1,2-diacyl-sn-glycerol 3-phosphate <=> PPi + CDP-diacylglycerol  (cytosol)
   Genes: gvg:HMPREF0421_20811

2. CDPdiacylglycerol:sn-glycerol-3-phosphate 3-phosphatidyltransferase, EC 2.7.8.5
   Glycerol-3-phosphate + CDP-diacylglycerol <=> Phosphatidylglycerophosphate + CMP + H+  (cytosol)
   Genes: gvg:HMPREF0421_20870 or gvh:HMPREF9231_0710

3. Cdp-Diacylglycerol:Phosphatidylglycerol 3-Phosphatidyltransferase, EC 2.7.8.-
   CDP-diacylglycerol + Phosphatidylglycerol <=> Cardiolipin + CMP + H+  (cytosol)
   Genes: gvg:HMPREF0421_20814

4. 1.1.1.8-RXN, EC 1.1.1.94
   NAD + Glycerol-3-phosphate <=> NADH + H+ + Glycerone-phosphate  (cytosol)
   Genes: gvg:HMPREF0421_20312

5. Glycerol-3-Phosphate Dehydrogenase (Nad(P)+)-(Nadp), EC 1.1.1.94
   NADP + Glycerol-3-phosphate <=> NADPH + H+ + Glycerone-phosphate  (cytosol)
   Genes: gvg:HMPREF0421_20312

6. Phsophatidyl-L-serine carboxy-lyase, EC 4.1.1.65
   ps_BS + H+ <=> Phosphatidylethanolamine + CO2  (cytosol)
   Genes: tts:Ththe16_1193

7. CTP:sn-glycerol-3-phosphate cytidylyltransferase, EC 2.7.7.39
   CTP + Glycerol-3-phosphate <=> CDPglycerol + PPi  (cytosol)